A KEGG organism pathway
Organism: Sphingobacterium sp. CZ-2 (Prokaryotes > Bacteria > Bacteroidota > Sphingobacterium) (part 6 of 6)
Derived from the reference map by orthology, which does not show that the pathway is active here.

Further reactions:
3-Hydroxypimeloyl-CoA <=> 3-Oxopimeloyl-CoA. 3-Hydroxypimeloyl-CoA + NAD+ <=> 3-Oxopimeloyl-CoA + NADH + H+ (R05305, EC 1.1.1.35). Catalysed by 3-hydroxyacyl-CoA dehydrogenase / enoyl-CoA hydratase / 3-hydroxybutyryl-CoA epimerase: E3D81_13870; 3-hydroxyacyl-CoA dehydrogenase: E3D81_14685.
3-Oxopimeloyl-CoA <=> Glutaryl-CoA. 3-Oxopimeloyl-CoA + CoA <=> Glutaryl-CoA + Acetyl-CoA (R05586, EC 2.3.1.16). Catalysed by acetyl-CoA acyltransferase: E3D81_14695.
Biotin <=> Biotinyl-5'-AMP. ATP + Biotin <=> Diphosphate + Biotinyl-5'-AMP (R01074, EC 6.3.4.15). Catalysed by BirA family transcriptional regulator, biotin operon repressor / biotin---[acetyl-CoA-carboxylase] ligase: E3D81_01045.
Biotinyl-5'-AMP <=> Holo-[carboxylase]. Biotinyl-5'-AMP + Apo-[carboxylase] <=> AMP + Holo-[carboxylase] (R05145, EC 6.3.4.15). Catalysed by BirA family transcriptional regulator, biotin operon repressor / biotin---[acetyl-CoA-carboxylase] ligase: E3D81_01045.
HCO3- <=> CO2. HCO3- + H+ <=> CO2 + H2O (R10092, EC 4.2.1.1). Catalysed by carbonic anhydrase: E3D81_14775.
Maltose <=> D-Glucose. Maltose + H2O <=> 2 D-Glucose (R00028, EC 3.2.1.20). Catalysed by alpha-glucosidase: E3D81_12890.
Maltose <=> D-Glucose. Maltose + Orthophosphate <=> D-Glucose + beta-D-Glucose 1-phosphate (R01555, EC 2.4.1.8). Catalysed by maltose phosphorylase: E3D81_08050.
Tetrahydrobiopterin <=> 4a-Hydroxytetrahydrobiopterin. L-Phenylalanine + Tetrahydrobiopterin + Oxygen <=> L-Tyrosine + 4a-Hydroxytetrahydrobiopterin (R07211, EC 1.14.16.1). Catalysed by phenylalanine-4-hydroxylase: E3D81_12285.
Tetrahydrobiopterin <=> 7,8-Dihydrobiopterin. Tetrahydrobiopterin + NADP+ <=> 7,8-Dihydrobiopterin + NADPH + H+ (R11765, EC 1.5.1.3). Catalysed by dihydrofolate reductase: E3D81_11470.
O-Acetyl-L-serine <=> S-Sulfo-L-cysteine. O-Acetyl-L-serine + Thiosulfate <=> S-Sulfo-L-cysteine + Acetate (R03132, EC 2.5.1.144). Catalysed by S-sulfo-L-cysteine synthase (O-acetyl-L-serine-dependent): cysM (E3D81_07930).
Naringenin <=> Naringenin 7-O-beta-D-glucoside. Naringenin 7-O-beta-D-glucoside + H2O <=> Naringenin + beta-D-Glucose (R13081, EC 3.2.1.21). Catalysed by beta-glucosidase: bglX.
N-Acetylneuraminate <=> N-Acetyl-D-mannosamine. N-Acetylneuraminate <=> N-Acetyl-D-mannosamine + Pyruvate (R01811, EC 4.1.3.3). Catalysed by N-acetylneuraminate lyase: E3D81_00300, E3D81_09390.
(S)-4-Hydroxymandelonitrile <=> Dhurrin. Dhurrin + H2O <=> (S)-4-Hydroxymandelonitrile + beta-D-Glucose (R10035, EC 3.2.1.21). Catalysed by beta-glucosidase: bglX.
3-Dehydrosphinganine <=> Oxidized ceramide. 3-Dehydrosphinganine + Acyl-CoA <=> Oxidized ceramide + CoA (R13552, EC 2.3.1.-). Catalysed by bacterial ceramide synthase: E3D81_01825.
N-Acylsphingosine <=> Glucosylceramide. Glucosylceramide + H2O <=> D-Glucose + N-Acylsphingosine (R01498, EC 3.2.1.45). Catalysed by glucosylceramidase: E3D81_08325.
Galactosylceramide <=> GM4. Galactosylceramide + N-Acetylneuraminate <=> GM4 + H2O (R04018, EC 3.2.1.18). Catalysed by sialidase-1: E3D81_00305, E3D81_00315, E3D81_00320, E3D81_09360.
Reduced FMN <=> Prenylated FMNH2. Dimethylallyl phosphate + Reduced FMN <=> Prenylated FMNH2 + Orthophosphate (R11225, EC 2.5.1.129). Catalysed by flavin prenyltransferase: E3D81_12835.
L-Ribulose 5-phosphate <=> L-Ribulose. ATP + L-Ribulose <=> ADP + L-Ribulose 5-phosphate (R02439, EC 2.7.1.16). Catalysed by L-ribulokinase: E3D81_06080.
Propanoate <=> Propanoyl-CoA. ATP + Propanoate + CoA <=> AMP + Diphosphate + Propanoyl-CoA (R00925, EC 6.2.1.1). Catalysed by acetyl-CoA synthetase: acs.
D-Tagatose 6-phosphate <=> D-Tagatose 1,6-bisphosphate. D-Tagatose 6-phosphate + ATP <=> D-Tagatose 1,6-bisphosphate + ADP (R03236, EC 2.7.1.11). Catalysed by 6-phosphofructokinase 1: pfkA.
D-Tagatose 6-phosphate <=> D-Tagatose 1,6-bisphosphate. CTP + D-Tagatose 6-phosphate <=> CDP + D-Tagatose 1,6-bisphosphate (R03237, EC 2.7.1.11). Catalysed by 6-phosphofructokinase 1: pfkA.
D-Tagatose 6-phosphate <=> D-Tagatose 1,6-bisphosphate. UTP + D-Tagatose 6-phosphate <=> UDP + D-Tagatose 1,6-bisphosphate (R03238, EC 2.7.1.11). Catalysed by 6-phosphofructokinase 1: pfkA.
D-Tagatose 6-phosphate <=> D-Tagatose 1,6-bisphosphate. ITP + D-Tagatose 6-phosphate <=> IDP + D-Tagatose 1,6-bisphosphate (R03239, EC 2.7.1.11). Catalysed by 6-phosphofructokinase 1: pfkA.
Agmatine <=> N-Carbamoylputrescine. Agmatine + H2O <=> N-Carbamoylputrescine + Ammonia (R01416, EC 3.5.3.12). Catalysed by agmatine deiminase: E3D81_03920.
N-Carbamoylputrescine <=> Putrescine. N-Carbamoylputrescine + H2O <=> Putrescine + CO2 + Ammonia (R01152, EC 3.5.1.53). Catalysed by N-carbamoylputrescine amidase: E3D81_03915.
4-Aminobutyraldehyde <=> 4-Aminobutanoate. 4-Aminobutyraldehyde + NADP+ + H2O <=> 4-Aminobutanoate + NADPH + H+ (R01986, EC 1.2.1.3). Catalysed by aldehyde dehydrogenase (NAD+): E3D81_00835.
4-Aminobutyraldehyde <=> 4-Aminobutanoate. 4-Aminobutyraldehyde + NAD+ + H2O <=> 4-Aminobutanoate + NADH + H+ (R02549, EC 1.2.1.3). Catalysed by aldehyde dehydrogenase (NAD+): E3D81_00835.
L-Glutamate 5-semialdehyde <=> L-Glutamate. L-Glutamate 5-semialdehyde + NAD+ + H2O <=> L-Glutamate + NADH + H+ (R00245, EC 1.2.1.88). Catalysed by 1-pyrroline-5-carboxylate dehydrogenase: pruA.
3'-Phosphoadenylyl sulfate <=> Adenylyl sulfate. 3'-Phosphoadenylyl sulfate + H2O <=> Adenylyl sulfate + Orthophosphate (R00508, EC 3.1.3.7). Catalysed by bifunctional oligoribonuclease and PAP phosphatase NrnA: E3D81_01895.
Lactose <=> alpha-D-Glucose + D-Galactose. Lactose + H2O <=> alpha-D-Glucose + D-Galactose (R01678, EC 3.2.1.23). Catalysed by beta-galactosidase: E3D81_08595, E3D81_10910.
sn-Glycerol 3-phosphate <=> Glycerone phosphate. sn-Glycerol 3-phosphate + NAD+ <=> Glycerone phosphate + NADH + H+ (R00842, EC 1.1.1.94). Catalysed by glycerol-3-phosphate dehydrogenase (NAD(P)+): E3D81_13670.
sn-Glycerol 3-phosphate <=> Glycerone phosphate. sn-Glycerol 3-phosphate + NADP+ <=> Glycerone phosphate + NADPH + H+ (R00844, EC 1.1.1.94). Catalysed by glycerol-3-phosphate dehydrogenase (NAD(P)+): E3D81_13670.
sn-Glycerol 3-phosphate <=> Glycerol. ATP + Glycerol <=> ADP + sn-Glycerol 3-phosphate (R00847, EC 2.7.1.30). Catalysed by glycerol kinase: glpK (E3D81_13740).
sn-Glycerol 3-phosphate <=> Glycerone phosphate. sn-Glycerol 3-phosphate + FAD <=> Glycerone phosphate + FADH2 (R00848, EC 1.1.5.3). Catalysed by glycerol-3-phosphate dehydrogenase: E3D81_13745.
sn-Glycerol 3-phosphate <=> 1-Acyl-sn-glycerol 3-phosphate. Acyl phosphate + sn-Glycerol 3-phosphate <=> 1-Acyl-sn-glycerol 3-phosphate + Orthophosphate (R12241, EC 2.3.1.275). Catalysed by acyl phosphate:glycerol-3-phosphate acyltransferase: E3D81_12985.
1,2-Diacyl-sn-glycerol <=> 1,2-Diacyl-3-alpha-D-glucosyl-sn-glycerol. UDP-glucose + 1,2-Diacyl-sn-glycerol <=> UDP + 1,2-Diacyl-3-alpha-D-glucosyl-sn-glycerol (R10850, EC 2.4.1.337). Catalysed by 1,2-diacylglycerol 3-alpha-glucosyltransferase: E3D81_11995.
N-Acetyl-D-glucosamine 6-phosphate <=> D-Glucosamine 6-phosphate. N-Acetyl-D-glucosamine 6-phosphate + H2O <=> D-Glucosamine 6-phosphate + Acetate (R02059, EC 3.5.1.25). Catalysed by N-acetylglucosamine-6-phosphate deacetylase: nagA (E3D81_01285), nagA (E3D81_14435).
N-Acetyl-D-glucosamine 6-phosphate <=> N-Acetylmuramic acid 6-phosphate. (R)-Lactate + N-Acetyl-D-glucosamine 6-phosphate <=> N-Acetylmuramic acid 6-phosphate + H2O (R08555, EC 4.2.1.126). Catalysed by N-acetylmuramic acid 6-phosphate etherase: murQ (E3D81_01350).
Phytic acid <=> D-myo-Inositol 1,2,4,5,6-pentakisphosphate. Phytic acid + H2O <=> D-myo-Inositol 1,2,4,5,6-pentakisphosphate + Orthophosphate (R03371, EC 3.1.3.8). Catalysed by 3-phytase: E3D81_10890.
Globotriaosylceramide <=> Globoside. H2O + Globoside <=> N-Acetyl-D-galactosamine + Globotriaosylceramide (R05963, EC 3.2.1.52). Catalysed by hexosaminidase: E3D81_08735, E3D81_15090.
GM3 <=> GM2. GM2 + H2O <=> GM3 + N-Acetyl-D-galactosamine (R06004, EC 3.2.1.52). Catalysed by hexosaminidase: E3D81_08735, E3D81_15090.
5-Dehydro-4-deoxy-D-glucuronate <=> (4S)-4,6-Dihydroxy-2,5-dioxohexanoate (R04383, EC 5.3.1.17). Catalysed by 4-deoxy-L-threo-5-hexosulose-uronate ketol-isomerase: kduI (E3D81_00635).
Cardiolipin <=> Phosphatidylglycerol. 2 Phosphatidylglycerol <=> Cardiolipin + Glycerol (R07390, EC 2.7.8.-). Catalysed by cardiolipin synthase A/B: cls (E3D81_11440).
D-Glucose 6-phosphate <=> D-Fructose 6-phosphate (R00771, EC 5.3.1.9). Catalysed by glucose-6-phosphate isomerase: E3D81_16200.
Lactosylceramide <=> Glucosylceramide. Lactosylceramide + H2O <=> Glucosylceramide + D-Galactose (R03355, EC 3.2.1.23). Catalysed by beta-galactosidase: E3D81_08595, E3D81_10910.
Lactosylceramide sulfate <=> Gangliotriaosylceramide-II3 sulfate. Gangliotriaosylceramide-II3 sulfate + H2O <=> Lactosylceramide sulfate + N-Acetyl-D-galactosamine (R12963, EC 3.2.1.52). Catalysed by hexosaminidase: E3D81_08735, E3D81_15090.
Glutathione <=> Cys-Gly. Glutathione + H2O <=> Cys-Gly + L-Glutamate (R00494, EC 3.4.19.13). Catalysed by gamma-glutamyltranspeptidase / glutathione hydrolase: ggt (E3D81_14970).
Glutathione <=> (5-L-Glutamyl)-L-amino acid. Glutathione + L-Amino acid <=> Cys-Gly + (5-L-Glutamyl)-L-amino acid (R01262, EC 2.3.2.2). Catalysed by gamma-glutamyltranspeptidase / glutathione hydrolase: ggt.
R-S-Glutathione <=> R-S-Cysteinylglycine. R-S-Glutathione + H2O <=> R-S-Cysteinylglycine + L-Glutamate (R03916, EC 2.3.2.2). Catalysed by gamma-glutamyltranspeptidase / glutathione hydrolase: ggt.
Glutathione disulfide <=> Glutathione. Hydrogen peroxide + 2 Glutathione <=> Glutathione disulfide + 2 H2O (R00274, EC 1.11.1.9). Catalysed by glutathione peroxidase: E3D81_03870, E3D81_07555.
L-Fucose <=> L-Fuculose (R03163, EC 5.3.1.25, 5.3.1.3). Catalysed by L-fucose/D-arabinose isomerase: E3D81_06090.
L-Fucono-1,5-lactone <=> L-Fuconate. L-Fucono-1,5-lactone + H2O <=> L-Fuconate (R10689, EC 3.1.1.120). Catalysed by L-fucono-1,5-lactonase: E3D81_06110.
Nitroalkane <=> Nitrite. Ethylnitronate + Oxygen + Reduced FMN <=> Acetaldehyde + Nitrite + FMN + H2O (R00025, EC 1.13.12.16). Catalysed by nitronate monooxygenase: E3D81_05660.
4-Hydroxy-2-oxoglutarate <=> Glyoxylate. 4-Hydroxy-2-oxoglutarate <=> Pyruvate + Glyoxylate (R00470, EC 4.1.3.42). Catalysed by 2-dehydro-3-deoxyphosphogluconate aldolase / (4S)-4-hydroxy-2-oxoglutarate aldolase: E3D81_09340.
L-Asparagine <=> L-Aspartate. ATP + L-Aspartate + Ammonia <=> AMP + Diphosphate + L-Asparagine (R00483, EC 6.3.1.1). Catalysed by aspartate--ammonia ligase: E3D81_03900.
L-Asparagine <=> L-Aspartate. L-Asparagine + H2O <=> L-Aspartate + Ammonia (R00485, EC 3.5.1.1). Catalysed by L-asparaginase: E3D81_01910; L-asparaginase / beta-aspartyl-peptidase: E3D81_08335.
L-Asparagine <=> L-Aspartate. ATP + L-Aspartate + L-Glutamine + H2O <=> AMP + Diphosphate + L-Asparagine + L-Glutamate (R00578, EC 6.3.5.4). Catalysed by asparagine synthase (glutamine-hydrolysing): E3D81_06985.
ITP <=> IMP. ITP + H2O <=> IMP + Diphosphate (R00720, EC 3.6.1.66). Catalysed by XTP/dITP diphosphohydrolase: E3D81_03065.
ITP <=> IDP. ATP + IDP <=> ADP + ITP (R00722, EC 2.7.4.6). Catalysed by nucleoside-diphosphate kinase: E3D81_15565.
Ethanol <=> Acetaldehyde. Ethanol + NADP+ <=> Acetaldehyde + NADPH + H+ (R00746, EC 1.1.1.2). Catalysed by alcohol dehydrogenase (NADP+): E3D81_13950.
Dolichyl phosphate D-mannose <=> GDP-mannose + Dolichyl phosphate. GDP-mannose + Dolichyl phosphate <=> GDP + Dolichyl phosphate D-mannose (R01009, EC 2.4.1.83). Catalysed by dolichol-phosphate mannosyltransferase: E3D81_05520.
O-Acetyl-L-homoserine <=> L-Homocysteine. O-Acetyl-L-homoserine + Hydrogen sulfide <=> L-Homocysteine + Acetate (R01287, EC 2.5.1.49). Catalysed by O-acetylhomoserine (thiol)-lyase: E3D81_06285.
2-Oxosuccinamate <=> Oxaloacetate. 2-Oxosuccinamate + H2O <=> Oxaloacetate + Ammonia (R00348, EC 3.5.1.3). Catalysed by omega-amidase: E3D81_09480.
Deoxycytidine <=> dCMP. dCMP + H2O <=> Deoxycytidine + Orthophosphate (R01664, EC 3.1.3.5). Catalysed by 5'-nucleotidase: E3D81_13340; 5'/3'-nucleotidase: surE.
Deoxycytidine <=> dCMP. ATP + Deoxycytidine <=> ADP + dCMP (R01666, EC 2.7.1.74). Catalysed by deoxyadenosine/deoxycytidine kinase: E3D81_04735.
Pyridoxal <=> Pyridoxamine. Pyridoxamine + H2O + Oxygen <=> Pyridoxal + Ammonia + Hydrogen peroxide (R01710, EC 1.4.3.5). Catalysed by pyridoxamine 5'-phosphate oxidase: pdxH.
Pyridoxal <=> Pyridoxine. Pyridoxine + Oxygen <=> Pyridoxal + Hydrogen peroxide (R01711, EC 1.4.3.5). Catalysed by pyridoxamine 5'-phosphate oxidase: pdxH.
(R)-S-Lactoylglutathione <=> (R)-Lactate. (R)-S-Lactoylglutathione + H2O <=> Glutathione + (R)-Lactate (R01736, EC 3.1.2.6). Catalysed by hydroxyacylglutathione hydrolase: E3D81_16485.
O-Acetyl-L-homoserine <=> L-Homoserine. Acetyl-CoA + L-Homoserine <=> CoA + O-Acetyl-L-homoserine (R01776, EC 2.3.1.31). Catalysed by homoserine O-acetyltransferase/O-succinyltransferase: metX.
O-Acetyl-L-homoserine <=> L-Homocysteine. O-Acetyl-L-homoserine + Thiosulfate + Thioredoxin + H+ <=> L-Homocysteine + Sulfite + Thioredoxin disulfide + Acetate (R02026). Catalysed by O-acetylhomoserine (thiol)-lyase: E3D81_06285.
Imidazole-4-acetaldehyde <=> Imidazole-4-acetate. Imidazole-4-acetaldehyde + NAD+ + H2O <=> Imidazole-4-acetate + NADH + H+ (R04065, EC 1.2.1.3). Catalysed by aldehyde dehydrogenase (NAD+): E3D81_00835.
Nicotinamide-beta-riboside <=> Nicotinamide. Nicotinamide-beta-riboside + Orthophosphate <=> Nicotinamide + alpha-D-Ribose 1-phosphate (R02294, EC 2.4.2.1). Catalysed by purine-nucleoside phosphorylase: E3D81_01360.
Nicotinamide-beta-riboside <=> Nicotinamide D-ribonucleotide. Nicotinamide D-ribonucleotide + H2O <=> Nicotinamide-beta-riboside + Orthophosphate (R02323, EC 3.1.3.5). Catalysed by 5'-nucleotidase: E3D81_13340; 5'/3'-nucleotidase: surE.
Nicotinamide D-ribonucleotide <=> NAD+. ATP + Nicotinamide D-ribonucleotide <=> Diphosphate + NAD+ (R00137, EC 2.7.7.18). Catalysed by nicotinate-nucleotide adenylyltransferase: E3D81_17095.
Nicotinamide D-ribonucleotide <=> Nicotinate D-ribonucleotide. Nicotinamide D-ribonucleotide + H2O <=> Nicotinate D-ribonucleotide + Ammonia (R02322, EC 3.5.1.42). Catalysed by nicotinamide-nucleotide amidase: E3D81_12545.
2,4-Diketo-3-deoxy-L-fuconate <=> (S)-Lactate. 2,4-Diketo-3-deoxy-L-fuconate + H2O <=> (S)-Lactate + Pyruvate (R10691, EC 3.7.1.26). Catalysed by 2,4-didehydro-3-deoxy-L-rhamnonate hydrolase: E3D81_06115.
Deoxyuridine <=> dUMP. ATP + Deoxyuridine <=> ADP + dUMP (R02099, EC 2.7.1.21). Catalysed by thymidine kinase: E3D81_07550.
Deoxyuridine <=> dUMP. dUMP + H2O <=> Deoxyuridine + Orthophosphate (R02102, EC 3.1.3.5). Catalysed by 5'-nucleotidase: E3D81_13340; 5'/3'-nucleotidase: surE.
Deoxyuridine <=> Uracil. Deoxyuridine + Orthophosphate <=> Uracil + 2-Deoxy-D-ribose 1-phosphate (R02484, EC 2.4.2.3, 2.4.2.4, 2.4.2.1). Catalysed by uridine phosphorylase: E3D81_07210; thymidine phosphorylase: E3D81_10260; purine-nucleoside phosphorylase: E3D81_01360.
beta-D-Fructose 6-phosphate <=> alpha-D-Glucose 6-phosphate. alpha-D-Glucose 6-phosphate <=> beta-D-Fructose 6-phosphate (R02740, EC 5.3.1.9). Catalysed by glucose-6-phosphate isomerase: E3D81_16200.
3-Oxoacyl-[acyl-carrier protein] <=> (3R)-3-Hydroxyacyl-[acyl-carrier protein]. (3R)-3-Hydroxyacyl-[acyl-carrier protein] + NADP+ <=> 3-Oxoacyl-[acyl-carrier protein] + NADPH + H+ (R02767, EC 1.1.1.100). Catalysed by 3-oxoacyl-[acyl-carrier protein] reductase: E3D81_04715, fabG.
(3R)-3-Hydroxyacyl-[acyl-carrier protein] <=> trans-2,3-Dehydroacyl-[acyl-carrier protein]. (3R)-3-Hydroxyacyl-[acyl-carrier protein] <=> trans-2,3-Dehydroacyl-[acyl-carrier protein] + H2O (R10208, EC 4.2.1.59). Catalysed by UDP-3-O-[3-hydroxymyristoyl] N-acetylglucosamine deacetylase / 3-hydroxyacyl-[acyl-carrier-protein] dehydratase: E3D81_15015.
UDP-N-acetylmuramoyl-L-alanine <=> UDP-N-acetylmuramoyl-L-alanyl-D-glutamate. ATP + UDP-N-acetylmuramoyl-L-alanine + D-Glutamate <=> ADP + Orthophosphate + UDP-N-acetylmuramoyl-L-alanyl-D-glutamate (R02783, EC 6.3.2.9). Catalysed by UDP-N-acetylmuramoylalanine--D-glutamate ligase: murD (E3D81_07755).
UDP-N-acetylmuramoyl-L-alanyl-gamma-D-glutamyl-L-lysine <=> UDPMurNAc(oyl-L-Ala-D-gamma-Glu-L-Lys-D-Ala-D-Ala). ATP + UDP-N-acetylmuramoyl-L-alanyl-gamma-D-glutamyl-L-lysine + D-Alanyl-D-alanine <=> ADP + Orthophosphate + UDPMurNAc(oyl-L-Ala-D-gamma-Glu-L-Lys-D-Ala-D-Ala) (R04573, EC 6.3.2.10). Catalysed by Alr-MurF fusion protein: E3D81_03980; UDP-N-acetylmuramoyl-tripeptide--D-alanyl-D-alanine ligase: E3D81_01025.
UDPMurNAc(oyl-L-Ala-D-gamma-Glu-L-Lys-D-Ala-D-Ala) <=> MurAc(oyl-L-Ala-D-gamma-Glu-L-Lys-D-Ala-D-Ala)-diphospho-undecaprenol. UDPMurNAc(oyl-L-Ala-D-gamma-Glu-L-Lys-D-Ala-D-Ala) + di-trans,poly-cis-Undecaprenyl phosphate <=> UMP + MurAc(oyl-L-Ala-D-gamma-Glu-L-Lys-D-Ala-D-Ala)-diphospho-undecaprenol (R05629, EC 2.7.8.13). Catalysed by phospho-N-acetylmuramoyl-pentapeptide-transferase: E3D81_07760.
MurAc(oyl-L-Ala-D-gamma-Glu-L-Lys-D-Ala-D-Ala)-diphospho-undecaprenol <=> Undecaprenyl-diphospho-N-acetylmuramoyl-(N-acetylglucosamine)-L-alanyl-gamma-D-glutamyl-L-lysyl-D-alanyl-D-alanine. MurAc(oyl-L-Ala-D-gamma-Glu-L-Lys-D-Ala-D-Ala)-diphospho-undecaprenol + UDP-N-acetyl-alpha-D-glucosamine <=> Undecaprenyl-diphospho-N-acetylmuramoyl-(N-acetylglucosamine)-L-alanyl-gamma-D-glutamyl-L-lysyl-D-alanyl-D-alanine + UDP (R05662, EC 2.4.1.227). Catalysed by UDP-N-acetylglucosamine--N-acetylmuramyl-(pentapeptide) pyrophosphoryl-undecaprenol N-acetylglucosamine transferase: murG.
XTP <=> Xanthosine 5'-phosphate. XTP + H2O <=> Xanthosine 5'-phosphate + Diphosphate (R02720, EC 3.6.1.66). Catalysed by XTP/dITP diphosphohydrolase: E3D81_03065.
Pantetheine <=> Pantetheine 4'-phosphate. ATP + Pantetheine <=> ADP + Pantetheine 4'-phosphate (R02971, EC 2.7.1.33). Catalysed by type I pantothenate kinase: E3D81_04190.
UDP-N-acetylmuramoyl-L-alanine <=> UDP-N-acetylmuramate. ATP + UDP-N-acetylmuramate + L-Alanine <=> ADP + Orthophosphate + UDP-N-acetylmuramoyl-L-alanine (R03193, EC 6.3.2.8). Catalysed by UDP-N-acetylmuramate--alanine ligase: E3D81_07740.
4-Trimethylammoniobutanal <=> 4-Trimethylammoniobutanoate. 4-Trimethylammoniobutanal + NAD+ + H2O <=> 4-Trimethylammoniobutanoate + NADH + H+ (R03283, EC 1.2.1.3). Catalysed by aldehyde dehydrogenase (NAD+): E3D81_00835.
2-Carboxy-2,5-dihydro-5-oxofuran-2-acetate <=> 2-Oxo-2,3-dihydrofuran-5-acetate. 2-Carboxy-2,5-dihydro-5-oxofuran-2-acetate <=> 2-Oxo-2,3-dihydrofuran-5-acetate + CO2 (R03470, EC 4.1.1.44). Catalysed by 4-carboxymuconolactone decarboxylase: E3D81_04340, E3D81_05050.
3'-AMP <=> Adenosine. 3'-AMP + H2O <=> Adenosine + Orthophosphate (R01562, EC 3.1.3.6). Catalysed by 5'/3'-nucleotidase: surE.
3'-UMP <=> Uridine. 3'-UMP + H2O <=> Uridine + Orthophosphate (R01877, EC 3.1.3.6). Catalysed by 5'/3'-nucleotidase: surE.
Carbamate <=> Carbamoyl phosphate. ATP + Carbamate <=> ADP + Carbamoyl phosphate (R01395, EC 6.3.5.5). Catalysed by carbamoyl-phosphate synthase large subunit: carB; carbamoyl-phosphate synthase small subunit: carA.
D-Allose 6-phosphate <=> D-Allulose 6-phosphate (R09030, EC 5.3.1.6). Catalysed by ribose 5-phosphate isomerase B: rpiB.
L-Selenocysteine <=> L-Alanine + Hydrogen selenide. L-Selenocysteine + Reduced acceptor <=> Hydrogen selenide + L-Alanine + Acceptor (R03599, EC 4.4.1.16). Catalysed by cysteine desulfurase / selenocysteine lyase: E3D81_07145.
Glutaminyl-tRNA <=> L-Glutamine. ATP + L-Glutamine + tRNA(Gln) <=> AMP + Diphosphate + Glutaminyl-tRNA (R03652, EC 6.1.1.18). Catalysed by glutaminyl-tRNA synthetase: E3D81_14785.
3'-CMP <=> Cytidine. 3'-CMP + H2O <=> Cytidine + Orthophosphate (R02370, EC 3.1.3.6). Catalysed by 5'/3'-nucleotidase: surE.
3-Hydroxyisovaleryl-CoA <=> 3-Methylcrotonyl-CoA. 3-Hydroxyisovaleryl-CoA <=> 3-Methylcrotonyl-CoA + H2O (R04137, EC 4.2.1.17). Catalysed by 3-hydroxyacyl-CoA dehydrogenase / enoyl-CoA hydratase / 3-hydroxybutyryl-CoA epimerase: E3D81_13870.
Globoside <=> alpha-D-Galactosyl-(1->4)-beta-D-galactosyl-(1->4)-beta-D-glucosyl-(1<->1)-ceramide. alpha-D-Galactosyl-(1->4)-beta-D-galactosyl-(1->4)-beta-D-glucosyl-(1<->1)-ceramide + N-Acetyl-D-galactosamine <=> Globoside + H2O (R04184, EC 3.2.1.52). Catalysed by hexosaminidase: E3D81_08735, E3D81_15090.
(2S,3S)-3-Hydroxy-2-methylbutanoyl-CoA <=> 2-Methylacetoacetyl-CoA. (2S,3S)-3-Hydroxy-2-methylbutanoyl-CoA + NAD+ <=> 2-Methylacetoacetyl-CoA + NADH + H+ (R04203, EC 1.1.1.35). Catalysed by 3-hydroxyacyl-CoA dehydrogenase / enoyl-CoA hydratase / 3-hydroxybutyryl-CoA epimerase: E3D81_13870.
(2S,3S)-3-Hydroxy-2-methylbutanoyl-CoA <=> 2-Methylbut-2-enoyl-CoA. (2S,3S)-3-Hydroxy-2-methylbutanoyl-CoA <=> 2-Methylbut-2-enoyl-CoA + H2O (R04204, EC 4.2.1.17). Catalysed by 3-hydroxyacyl-CoA dehydrogenase / enoyl-CoA hydratase / 3-hydroxybutyryl-CoA epimerase: E3D81_13870.
O-1-Alk-1-enyl-2-acyl-sn-glycero-3-phosphoethanolamine <=> 1-Alkenyl-2-acylglycerol. O-1-Alk-1-enyl-2-acyl-sn-glycero-3-phosphoethanolamine + H2O <=> 1-Alkenyl-2-acylglycerol + Ethanolamine phosphate (R07381, EC 3.1.4.3). Catalysed by phospholipase C: E3D81_13565.
N-Acetyl-D-galactosaminyl-(N-acetylneuraminyl)-D-galactosyl-D-glucosylceramide <=> GM3. N-Acetyl-D-galactosaminyl-(N-acetylneuraminyl)-D-galactosyl-D-glucosylceramide + H2O <=> GM3 + N-Acetyl-D-galactosamine (R04586, EC 3.2.1.52). Catalysed by hexosaminidase: E3D81_08735, E3D81_15090.
GM3 <=> Lactosylceramide. Lactosylceramide + N-Acetylneuraminate <=> GM3 + H2O (R03491, EC 3.2.1.18). Catalysed by sialidase-1: E3D81_00305, E3D81_00315, E3D81_00320, E3D81_09360.
5-Hydroxyindoleacetaldehyde <=> 5-Hydroxyindoleacetate. 5-Hydroxyindoleacetaldehyde + NAD+ + H2O <=> 5-Hydroxyindoleacetate + H+ + NADH (R04903, EC 1.2.1.3). Catalysed by aldehyde dehydrogenase (NAD+): E3D81_00835.
Se-Methyl-L-selenocysteine <=> Methaneselenol. Se-Methyl-L-selenocysteine + H2O <=> Pyruvate + Ammonia + Methaneselenol (R09366, EC 4.4.1.1). Catalysed by cystathionine gamma-lyase: E3D81_11270.
L-Selenocystathionine <=> Selenohomocysteine. L-Selenocystathionine + H2O <=> Selenohomocysteine + Ammonia + Pyruvate (R04941, EC 4.4.1.13). Catalysed by cysteine-S-conjugate beta-lyase: E3D81_15410.
Selenohomocysteine <=> L-Selenomethionine. Selenohomocysteine + 5-Methyltetrahydropteroyltri-L-glutamate <=> L-Selenomethionine + Tetrahydropteroyltri-L-glutamate (R09365, EC 2.1.1.14). Catalysed by 5-methyltetrahydropteroyltriglutamate--homocysteine methyltransferase: metE.
L-Selenomethionine <=> Methaneselenol. L-Selenomethionine + H2O <=> Methaneselenol + Ammonia + 2-Oxobutanoate (R04770, EC 4.4.1.1). Catalysed by cystathionine gamma-lyase: E3D81_11270.
L-Selenomethionine <=> Selenomethionyl-tRNA(Met). ATP + L-Selenomethionine + tRNA(Met) <=> AMP + Diphosphate + Selenomethionyl-tRNA(Met) (R04773, EC 6.1.1.10). Catalysed by methionyl-tRNA synthetase: metG (E3D81_08275).
GA2 <=> Lactosylceramide. GA2 + H2O <=> Lactosylceramide + N-Acetyl-D-galactosamine (R03492, EC 3.2.1.52). Catalysed by hexosaminidase: E3D81_08735, E3D81_15090.
Guanosine 3'-phosphate <=> Guanosine. Guanosine 3'-phosphate + H2O <=> Guanosine + Orthophosphate (R02148, EC 3.1.3.6). Catalysed by 5'/3'-nucleotidase: surE.
trans-3-Chloroacrylic acid <=> trans-3-Chloroallyl aldehyde. trans-3-Chloroallyl aldehyde + H2O <=> trans-3-Chloroacrylic acid + 2 H+ (R05237, EC 1.2.1.3). Catalysed by aldehyde dehydrogenase (NAD+): E3D81_00835.
cis-3-Chloroacrylic acid <=> cis-3-Chloroallyl aldehyde. cis-3-Chloroallyl aldehyde + H2O <=> cis-3-Chloroacrylic acid + 2 H+ (R05238, EC 1.2.1.3). Catalysed by aldehyde dehydrogenase (NAD+): E3D81_00835.
Chloroacetic acid <=> Chloroacetaldehyde. Chloroacetaldehyde + NAD+ + H2O <=> Chloroacetic acid + NADH + H+ (R05286, EC 1.2.1.3). Catalysed by aldehyde dehydrogenase (NAD+): E3D81_00835.
L-Allothreonine <=> Glycine. L-Allothreonine <=> Glycine + Acetaldehyde (R06171, EC 4.1.2.48). Catalysed by threonine aldolase: E3D81_12355.
Linamarin <=> Acetone cyanohydrin. Linamarin + H2O <=> Acetone cyanohydrin + beta-D-Glucose (R10040, EC 3.2.1.21). Catalysed by beta-glucosidase: bglX.
L-Allothreonine <=> L-2-Amino-3-oxobutanoic acid. L-Allothreonine + NADP+ <=> L-2-Amino-3-oxobutanoic acid + NADPH + H+ (R10851, EC 1.1.1.381). Catalysed by 3-hydroxy acid dehydrogenase / malonic semialdehyde reductase: E3D81_07325.
(S)-2-Aminobutanoate <=> 2-Oxobutanoate. (S)-2-Aminobutanoate + 2-Oxoglutarate <=> 2-Oxobutanoate + L-Glutamate (R10991, EC 2.6.1.42). Catalysed by branched-chain amino acid aminotransferase: E3D81_02165, E3D81_03120, E3D81_08600.
gamma-L-Glutamyl-L-2-aminobutyrate <=> Ophthalmate. ATP + gamma-L-Glutamyl-L-2-aminobutyrate + Glycine <=> ADP + Orthophosphate + Ophthalmate (R10994, EC 6.3.2.3). Catalysed by glutathione synthase: E3D81_06685.
H. pylori KDO2-lipid IVA <=> Stearoyl-KDO2-lipid IVA. Octadecanoyl-[acyl-carrier protein] + H. pylori KDO2-lipid IVA <=> Stearoyl-KDO2-lipid IVA + Acyl-carrier protein (R12193, EC 2.3.1.-). Catalysed by Kdo2-lipid IVA lauroyltransferase/acyltransferase: E3D81_06260.
Acyl-[acyl-carrier protein] <=> Acyl phosphate. Acyl-[acyl-carrier protein] + Orthophosphate <=> Acyl phosphate + Acyl-carrier protein (R12240, EC 2.3.1.274). Catalysed by phosphate acyltransferase: plsX (E3D81_09160).
Daidzin <=> Daidzein. Daidzin + H2O <=> Daidzein + beta-D-Glucose (R13051, EC 3.2.1.21). Catalysed by beta-glucosidase: bglX.
beta-L-Fucopyranose <=> L-Fucono-1,5-lactone. beta-L-Fucopyranose + NADP+ <=> L-Fucono-1,5-lactone + NADPH + H+ (R13105, EC 1.1.1.435). Catalysed by L-fucose dehydrogenase: E3D81_06105.
Acyl-[acyl-carrier protein] + Malonyl-[acyl-carrier protein] <=> 3-Oxoacyl-[acyl-carrier protein] + CO2 + Acyl-carrier protein (R02768, EC 2.3.1.179). Catalysed by 3-oxoacyl-[acyl-carrier-protein] synthase II: fabF.

Other genes on the map:
E3D81_11420: c-type cytochrome [K00406]
atpB (E3D81_09680): F0F1 ATP synthase subunit A [K02108]
E3D81_09690: F0F1 ATP synthase subunit B [K02109]
atpE (E3D81_09685): ATP synthase F0 subunit C [K02110]
E3D81_09700: F0F1 ATP synthase subunit alpha [K02111; EC 7.1.2.2, 7.2.2.1]
E3D81_02155: F0F1 ATP synthase subunit beta [K02112; EC 7.1.2.2, 7.2.2.1]
atpH (E3D81_09695): ATP synthase F1 subunit delta [K02113]
atpC (E3D81_02160): ATP synthase F1 subunit epsilon [K02114]
atpG (E3D81_09705): ATP synthase F1 subunit gamma [K02115]
E3D81_08225: cytochrome c oxidase subunit I [K02274; EC 7.1.1.9]
E3D81_08220: cytochrome c oxidase subunit II [K02275; EC 7.1.1.9]
E3D81_08240: heme-copper oxidase subunit III [K02276; EC 7.1.1.9]
E3D81_08245: cytochrome oxidase subunit III [K02276; EC 7.1.1.9]
E3D81_08250: caa(3)-type oxidase [K02277; EC 7.1.1.9]
E3D81_14480: glucosamine-6-phosphate deaminase [K02564; EC 3.5.99.6]
nagB (E3D81_16510): glucosamine-6-phosphate deaminase [K02564; EC 3.5.99.6]
E3D81_07770: PASTA domain-containing protein [K03587; EC 3.4.16.4]
mtgA (E3D81_08340): monofunctional biosynthetic peptidoglycan transglycosylase [K03814; EC 2.4.99.28]
E3D81_07170: NAD(P)/FAD-dependent oxidoreductase [K03885; EC 1.6.5.9]
E3D81_09455: penicillin-binding protein [K05366; EC 2.4.99.28, 3.4.16.4]
E3D81_12365: penicillin-binding protein [K05366; EC 2.4.99.28, 3.4.16.4]
mrdA (E3D81_07200): penicillin-binding protein 2 [K05515; EC 3.4.16.4]
dacB (E3D81_01795): D-alanyl-D-alanine carboxypeptidase/D-alanyl-D-alanine-endopeptidase [K07259; EC 3.4.16.4, 3.4.21.-]
E3D81_05555: peptidase S13 [K07259; EC 3.4.16.4, 3.4.21.-]
ccoN (E3D81_11410): cytochrome-c oxidase, cbb3-type subunit I [K15862; EC 7.1.1.9]
E3D81_01820: NAD(P)-dependent oxidoreductase [K28561; EC 1.-.-.-]
E3D81_06130: L-rhamnose mutarotase [K29028; EC 5.1.3.29]

This pathway is Metabolic pathways - Sphingobacterium sp. CZ-2.
KEGG pathway sphz01100

Modules complete in this genome:
Lysine biosynthesis, DAP aminotransferase pathway, aspartate => lysine (M00527)
Valine/isoleucine biosynthesis, pyruvate => valine / 2-oxobutanoate => isoleucine (M00019)
Cysteine biosynthesis, serine => cysteine (M00021)
Tryptophan biosynthesis, chorismate => tryptophan (M00023)
Tetrahydrofolate biosynthesis, GTP => THF (M00126)
C10-C20 isoprenoid biosynthesis, bacteria (M00364)
Histidine biosynthesis, PRPP => histidine (M00026)
Methionine degradation (M00035)
De novo purine biosynthesis, PRPP + glutamine => IMP (M00048)
Adenine ribonucleotide biosynthesis, IMP => ADP,ATP (M00049)
Guanine ribonucleotide biosynthesis, IMP => GDP,GTP (M00050)
Pyrimidine ribonucleotide biosynthesis, UMP => UDP/UTP,CDP/CTP (M00052)
Deoxyribonucleotide biosynthesis, ADP/GDP/CDP/UDP => dATP/dGTP/dCTP/dUTP (M00053)
beta-Oxidation, acyl-CoA synthesis (M00086)
CMP-KDO biosynthesis, ribulose-5P => CMP-KDO (M00063)
Cysteine biosynthesis, homocysteine + serine => cysteine (M00338)
Histidine degradation, histidine => N-formiminoglutamate => glutamate (M00045)
NADH:quinone oxidoreductase, prokaryotes (M00144)
Citrate cycle, first carbon oxidation, oxaloacetate => 2-oxoglutarate (M00010)
Citrate cycle, second carbon oxidation, 2-oxoglutarate => oxaloacetate (M00011)
Glycolysis, core module involving three-carbon compounds (M00002)
Gluconeogenesis, oxaloacetate => fructose-6P (M00003)
PRPP biosynthesis, ribose-5P => PRPP (M00005)
NAD biosynthesis, aspartate => quinolinate => NAD (M00115)
Pentose phosphate pathway, non-oxidative phase, fructose-6P => ribose-5P (M00007)
Citrate cycle (TCA cycle, Krebs cycle) (M00009)
Proline biosynthesis, glutamate => proline (M00015)
Threonine biosynthesis, aspartate => homoserine => threonine (M00018)
Coenzyme A biosynthesis, pantothenate => CoA (M00120)
Heme biosynthesis, plants and bacteria, glutamate => heme (M00121)
Biotin biosynthesis, pimeloyl-ACP/CoA => biotin (M00123)
C5 isoprenoid biosynthesis, non-mevalonate pathway (M00096)
Lycopene biosynthesis, geranylgeranyl-PP => lycopene (M00097)
Cytochrome c oxidase, prokaryotes (M00155)
Glycine cleavage system (M00621)
Galactose degradation, Leloir pathway, galactose => alpha-D-glucose-1P (M00632)
UDP-Gal biosynthesis, Gal => UDP-Gal (M00554)
Isoleucine biosynthesis, threonine => 2-oxobutanoate => isoleucine (M00570)
F-type ATPase, prokaryotes and chloroplasts (M00157)
Leucine biosynthesis, 2-oxoisovalerate => 2-oxoisocaproate (M00432)
Fatty acid biosynthesis, initiation (M00082)
Fatty acid biosynthesis, elongation (M00083)
CAM (Crassulacean acid metabolism), dark (M00168)
Pyruvate oxidation, pyruvate => acetyl-CoA (M00307)
Phosphatidylethanolamine (PE) biosynthesis, PA => PS => PE (M00093)
dTDP-L-Rha biosynthesis, Glc-1P => dTDP-L-Rha (M00793)
Glycogen biosynthesis, glucose-1P => glycogen/starch (M00854)
Lipoic acid biosynthesis, plants and bacteria, octanoyl-ACP => dihydrolipoyl-E2/H (M00881)
UDP-L-FucNAc biosynthesis, UDP-GlcNAc => UDP-L-FucNAc (M00923)
Proline degradation, proline => glutamate (M00970)
Menaquinone biosynthesis, futalosine pathway (M00930)
GDP-L-Fuc biosynthesis, GDP-Man => GDP-L-Fuc (M01016)
Methylcitrate cycle (M00982)
GDP-Man biosynthesis, Fru-6P => GDP-Man (M01000)
